A KEGG organism pathway
Organism: Desulfotalea psychrophila (Prokaryotes > Bacteria > Thermodesulfobacteriota > Desulfotalea) (part 1 of 6)
Derived from the reference map by orthology, which does not show that the pathway is active here.

## Reaction sequence 1
1) Acetyl-[acyl-carrier protein] + Malonyl-[acyl-carrier protein] <=> Acetoacetyl-[acp]. Acetyl-[acyl-carrier protein] + Malonyl-[acyl-carrier protein] <=> Acetoacetyl-[acp] + CO2 + Acyl-carrier protein (R04355, EC 2.3.1.179, 2.3.1.41). Catalysed by 3-oxoacyl-[acyl-carrier-protein] synthase I: DP1840, DP1849; 3-oxoacyl-[acyl-carrier-protein] synthase II: DP1859, DP2403, DP2788.
2) Acetoacetyl-[acp] <=> (3R)-3-Hydroxybutanoyl-[acyl-carrier protein]. (3R)-3-Hydroxybutanoyl-[acyl-carrier protein] + NADP+ <=> Acetoacetyl-[acp] + NADPH + H+ (R04533, EC 1.1.1.100). Catalysed by 3-oxoacyl-[acyl-carrier protein] reductase: DP1847, DP2407, DP2495, DP2790.
3) (3R)-3-Hydroxybutanoyl-[acyl-carrier protein] <=> But-2-enoyl-[acyl-carrier protein]. (3R)-3-Hydroxybutanoyl-[acyl-carrier protein] <=> But-2-enoyl-[acyl-carrier protein] + H2O (R04428, EC 4.2.1.59). Catalysed by 3-hydroxyacyl-[acyl-carrier-protein] dehydratase: DP2408, DP2944.
4) But-2-enoyl-[acyl-carrier protein] <=> Butyryl-[acp]. Butyryl-[acp] + NAD+ <=> But-2-enoyl-[acyl-carrier protein] + NADH + H+ (R04429, EC 1.3.1.9). Catalysed by enoyl-[acyl-carrier protein] reductase I: DP0923, DP1027. Alternatively: Butyryl-[acp] + NADP+ <=> But-2-enoyl-[acyl-carrier protein] + NADPH + H+ (R04430, EC 1.3.1.10). Catalysed by enoyl-[acyl-carrier protein] reductase I: DP0923, DP1027.
5) Butyryl-[acp] + Malonyl-[acyl-carrier protein] <=> 3-Oxohexanoyl-[acp]. Butyryl-[acp] + Malonyl-[acyl-carrier protein] <=> 3-Oxohexanoyl-[acp] + CO2 + Acyl-carrier protein (R04952, EC 2.3.1.179, 2.3.1.41). Catalysed by 3-oxoacyl-[acyl-carrier-protein] synthase I: DP1840, DP1849; 3-oxoacyl-[acyl-carrier-protein] synthase II: DP1859, DP2403, DP2788.
6) 3-Oxohexanoyl-[acp] <=> (3R)-3-Hydroxyhexanoyl-[acyl-carrier protein]. (3R)-3-Hydroxyhexanoyl-[acyl-carrier protein] + NADP+ <=> 3-Oxohexanoyl-[acp] + NADPH + H+ (R04953, EC 1.1.1.100). Catalysed by 3-oxoacyl-[acyl-carrier protein] reductase: DP1847, DP2407, DP2495, DP2790.
7) (3R)-3-Hydroxyhexanoyl-[acyl-carrier protein] <=> trans-Hex-2-enoyl-[acp]. (3R)-3-Hydroxyhexanoyl-[acyl-carrier protein] <=> trans-Hex-2-enoyl-[acp] + H2O (R04954, EC 4.2.1.59). Catalysed by 3-hydroxyacyl-[acyl-carrier-protein] dehydratase: DP2408, DP2944.
8) trans-Hex-2-enoyl-[acp] <=> Hexanoyl-[acp]. Hexanoyl-[acp] + NAD+ <=> trans-Hex-2-enoyl-[acp] + NADH + H+ (R04955, EC 1.3.1.9). Catalysed by enoyl-[acyl-carrier protein] reductase I: DP0923, DP1027. Alternatively: Hexanoyl-[acp] + NADP+ <=> trans-Hex-2-enoyl-[acp] + NADPH + H+ (R04956, EC 1.3.1.10). Catalysed by enoyl-[acyl-carrier protein] reductase I: DP0923, DP1027.
9) Hexanoyl-[acp] + Malonyl-[acyl-carrier protein] <=> 3-Oxooctanoyl-[acp]. Hexanoyl-[acp] + Malonyl-[acyl-carrier protein] <=> 3-Oxooctanoyl-[acp] + CO2 + Acyl-carrier protein (R04957, EC 2.3.1.179, 2.3.1.41). Catalysed by 3-oxoacyl-[acyl-carrier-protein] synthase I: DP1840, DP1849; 3-oxoacyl-[acyl-carrier-protein] synthase II: DP1859, DP2403, DP2788.
10) 3-Oxooctanoyl-[acp] <=> (3R)-3-Hydroxyoctanoyl-[acyl-carrier protein]. (3R)-3-Hydroxyoctanoyl-[acyl-carrier protein] + NADP+ <=> 3-Oxooctanoyl-[acp] + NADPH + H+ (R04536, EC 1.1.1.100). Catalysed by 3-oxoacyl-[acyl-carrier protein] reductase: DP1847, DP2407, DP2495, DP2790.
11) (3R)-3-Hydroxyoctanoyl-[acyl-carrier protein] <=> trans-Oct-2-enoyl-[acp]. (3R)-3-Hydroxyoctanoyl-[acyl-carrier protein] <=> trans-Oct-2-enoyl-[acp] + H2O (R04537, EC 4.2.1.59). Catalysed by 3-hydroxyacyl-[acyl-carrier-protein] dehydratase: DP2408, DP2944.
12) trans-Oct-2-enoyl-[acp] <=> Octanoyl-[acp]. Octanoyl-[acp] + NAD+ <=> trans-Oct-2-enoyl-[acp] + NADH + H+ (R04958, EC 1.3.1.9). Catalysed by enoyl-[acyl-carrier protein] reductase I: DP0923, DP1027. Alternatively: Octanoyl-[acp] + NADP+ <=> trans-Oct-2-enoyl-[acp] + NADPH + H+ (R04959, EC 1.3.1.10). Catalysed by enoyl-[acyl-carrier protein] reductase I: DP0923, DP1027.
13) Octanoyl-[acp] + Malonyl-[acyl-carrier protein] <=> 3-Oxodecanoyl-[acp]. Octanoyl-[acp] + Malonyl-[acyl-carrier protein] <=> 3-Oxodecanoyl-[acp] + CO2 + Acyl-carrier protein (R04960, EC 2.3.1.179, 2.3.1.41). Catalysed by 3-oxoacyl-[acyl-carrier-protein] synthase I: DP1840, DP1849; 3-oxoacyl-[acyl-carrier-protein] synthase II: DP1859, DP2403, DP2788.
14) 3-Oxodecanoyl-[acp] <=> (3R)-3-Hydroxydecanoyl-[acyl-carrier protein]. (3R)-3-Hydroxydecanoyl-[acyl-carrier protein] + NADP+ <=> 3-Oxodecanoyl-[acp] + NADPH (R04534, EC 1.1.1.100). Catalysed by 3-oxoacyl-[acyl-carrier protein] reductase: DP1847, DP2407, DP2495, DP2790.
15) (3R)-3-Hydroxydecanoyl-[acyl-carrier protein] <=> trans-Dec-2-enoyl-[acp]. (3R)-3-Hydroxydecanoyl-[acyl-carrier protein] <=> trans-Dec-2-enoyl-[acp] + H2O (R04535, EC 4.2.1.59). Catalysed by 3-hydroxyacyl-[acyl-carrier-protein] dehydratase: DP2408, DP2944.
16) trans-Dec-2-enoyl-[acp] <=> Decanoyl-[acp]. Decanoyl-[acp] + NAD+ <=> trans-Dec-2-enoyl-[acp] + NADH + H+ (R04961, EC 1.3.1.9). Catalysed by enoyl-[acyl-carrier protein] reductase I: DP0923, DP1027. Alternatively: Decanoyl-[acp] + NADP+ <=> trans-Dec-2-enoyl-[acp] + NADPH + H+ (R04962, EC 1.3.1.10). Catalysed by enoyl-[acyl-carrier protein] reductase I: DP0923, DP1027.
17) Decanoyl-[acp] + Malonyl-[acyl-carrier protein] <=> 3-Oxododecanoyl-[acp]. Decanoyl-[acp] + Malonyl-[acyl-carrier protein] <=> 3-Oxododecanoyl-[acp] + CO2 + Acyl-carrier protein (R04963, EC 2.3.1.179, 2.3.1.41). Catalysed by 3-oxoacyl-[acyl-carrier-protein] synthase I: DP1840, DP1849; 3-oxoacyl-[acyl-carrier-protein] synthase II: DP1859, DP2403, DP2788.
18) 3-Oxododecanoyl-[acp] <=> (3R)-3-Hydroxydodecanoyl-[acyl-carrier protein]. (3R)-3-Hydroxydodecanoyl-[acyl-carrier protein] + NADP+ <=> 3-Oxododecanoyl-[acp] + NADPH + H+ (R04964, EC 1.1.1.100). Catalysed by 3-oxoacyl-[acyl-carrier protein] reductase: DP1847, DP2407, DP2495, DP2790.
19) (3R)-3-Hydroxydodecanoyl-[acyl-carrier protein] <=> trans-Dodec-2-enoyl-[acp]. (3R)-3-Hydroxydodecanoyl-[acyl-carrier protein] <=> trans-Dodec-2-enoyl-[acp] + H2O (R04965, EC 4.2.1.59). Catalysed by 3-hydroxyacyl-[acyl-carrier-protein] dehydratase: DP2408, DP2944.
20) trans-Dodec-2-enoyl-[acp] <=> Dodecanoyl-[acyl-carrier protein]. Dodecanoyl-[acyl-carrier protein] + NAD+ <=> trans-Dodec-2-enoyl-[acp] + NADH + H+ (R04724, EC 1.3.1.9). Catalysed by enoyl-[acyl-carrier protein] reductase I: DP0923, DP1027. Alternatively: Dodecanoyl-[acyl-carrier protein] + NADP+ <=> trans-Dodec-2-enoyl-[acp] + NADPH + H+ (R04725, EC 1.3.1.10). Catalysed by enoyl-[acyl-carrier protein] reductase I: DP0923, DP1027.
21) Dodecanoyl-[acyl-carrier protein] + Malonyl-[acyl-carrier protein] <=> 3-Oxotetradecanoyl-[acp]. Dodecanoyl-[acyl-carrier protein] + Malonyl-[acyl-carrier protein] <=> 3-Oxotetradecanoyl-[acp] + CO2 + Acyl-carrier protein (R04726, EC 2.3.1.179, 2.3.1.41). Catalysed by 3-oxoacyl-[acyl-carrier-protein] synthase I: DP1840, DP1849; 3-oxoacyl-[acyl-carrier-protein] synthase II: DP1859, DP2403, DP2788.
22) 3-Oxotetradecanoyl-[acp] <=> (3R)-3-Hydroxytetradecanoyl-[acyl-carrier protein]. (3R)-3-Hydroxytetradecanoyl-[acyl-carrier protein] + NADP+ <=> 3-Oxotetradecanoyl-[acp] + NADPH + H+ (R04566, EC 1.1.1.100). Catalysed by 3-oxoacyl-[acyl-carrier protein] reductase: DP1847, DP2407, DP2495, DP2790.
23) (3R)-3-Hydroxytetradecanoyl-[acyl-carrier protein] <=> trans-Tetradec-2-enoyl-[acp]. (3R)-3-Hydroxytetradecanoyl-[acyl-carrier protein] <=> trans-Tetradec-2-enoyl-[acp] + H2O (R04568, EC 4.2.1.59). Catalysed by 3-hydroxyacyl-[acyl-carrier-protein] dehydratase: DP2408, DP2944.
24) trans-Tetradec-2-enoyl-[acp] <=> Tetradecanoyl-[acp]. Tetradecanoyl-[acp] + NAD+ <=> trans-Tetradec-2-enoyl-[acp] + NADH + H+ (R04966, EC 1.3.1.9). Catalysed by enoyl-[acyl-carrier protein] reductase I: DP0923, DP1027. Alternatively: Tetradecanoyl-[acp] + NADP+ <=> trans-Tetradec-2-enoyl-[acp] + NADPH + H+ (R04967, EC 1.3.1.10). Catalysed by enoyl-[acyl-carrier protein] reductase I: DP0923, DP1027.
25) Tetradecanoyl-[acp] + Malonyl-[acyl-carrier protein] <=> 3-Oxohexadecanoyl-[acp]. Tetradecanoyl-[acp] + Malonyl-[acyl-carrier protein] <=> 3-Oxohexadecanoyl-[acp] + CO2 + Acyl-carrier protein (R04968, EC 2.3.1.179, 2.3.1.41). Catalysed by 3-oxoacyl-[acyl-carrier-protein] synthase I: DP1840, DP1849; 3-oxoacyl-[acyl-carrier-protein] synthase II: DP1859, DP2403, DP2788.
26) 3-Oxohexadecanoyl-[acp] <=> (3R)-3-Hydroxypalmitoyl-[acyl-carrier protein]. (3R)-3-Hydroxypalmitoyl-[acyl-carrier protein] + NADP+ <=> 3-Oxohexadecanoyl-[acp] + NADPH + H+ (R04543, EC 1.1.1.100). Catalysed by 3-oxoacyl-[acyl-carrier protein] reductase: DP1847, DP2407, DP2495, DP2790.
27) (3R)-3-Hydroxypalmitoyl-[acyl-carrier protein] <=> trans-Hexadec-2-enoyl-[acp]. (3R)-3-Hydroxypalmitoyl-[acyl-carrier protein] <=> trans-Hexadec-2-enoyl-[acp] + H2O (R04544, EC 4.2.1.59). Catalysed by 3-hydroxyacyl-[acyl-carrier-protein] dehydratase: DP2408, DP2944.
28) trans-Hexadec-2-enoyl-[acp] <=> Hexadecanoyl-[acp]. Hexadecanoyl-[acp] + NAD+ <=> trans-Hexadec-2-enoyl-[acp] + NADH + H+ (R04969, EC 1.3.1.9). Catalysed by enoyl-[acyl-carrier protein] reductase I: DP0923, DP1027. Alternatively: Hexadecanoyl-[acp] + NADP+ <=> trans-Hexadec-2-enoyl-[acp] + NADPH + H+ (R04970, EC 1.3.1.10). Catalysed by enoyl-[acyl-carrier protein] reductase I: DP0923, DP1027.

## Reaction sequence 2 (genes listed for only part of it)
1) Acetyl-CoA + Oxaloacetate <=> Citrate. Citrate + CoA <=> Acetyl-CoA + H2O + Oxaloacetate (R00351, EC 2.3.3.1). Catalysed by citrate synthase: DP0394, DP1088.
2) Citrate <=> Isocitrate. Citrate <=> cis-Aconitate + H2O (R01325, EC 4.2.1.3). Catalysed by aconitate hydratase A / 2-methylisocitrate dehydratase: DP0128. Then: Isocitrate <=> cis-Aconitate + H2O (R01900, EC 4.2.1.3). Catalysed by aconitate hydratase A / 2-methylisocitrate dehydratase: DP0128. Alternatively: Citrate <=> Isocitrate (R01324, EC 4.2.1.3). Catalysed by aconitate hydratase A / 2-methylisocitrate dehydratase: DP0128.
3) Isocitrate <=> 2-Oxoglutarate. Isocitrate + NADP+ <=> Oxalosuccinate + NADPH + H+ (R01899, EC 1.1.1.42). Catalysed by isocitrate dehydrogenase: DP0778. Then: Oxalosuccinate <=> 2-Oxoglutarate + CO2 (R00268, EC 1.1.1.42). Catalysed by isocitrate dehydrogenase: DP0778. Alternatively: Isocitrate + NADP+ <=> 2-Oxoglutarate + CO2 + NADPH + H+ (R00267, EC 1.1.1.42). Catalysed by isocitrate dehydrogenase: DP0778.
4) 2-Oxoglutarate + Enzyme N6-(lipoyl)lysine => [Dihydrolipoyllysine-residue succinyltransferase] S-succinyldihydrolipoyllysine. Reaction R00621 then R03316 or R01700. No gene is listed for this step.
5) [Dihydrolipoyllysine-residue succinyltransferase] S-succinyldihydrolipoyllysine => Succinyl-CoA + Enzyme N6-(dihydrolipoyl)lysine. Reaction R02570. No gene is listed for this step.
6) Enzyme N6-(dihydrolipoyl)lysine <=> Enzyme N6-(lipoyl)lysine. Enzyme N6-(dihydrolipoyl)lysine + NAD+ <=> Enzyme N6-(lipoyl)lysine + NADH + H+ (R07618, EC 1.8.1.4). Catalysed by dihydrolipoyl dehydrogenase: phdd (DP0303).
- Alternative to steps 4-5: 2-Oxoglutarate <=> Succinyl-CoA. 2 Reduced ferredoxin + Succinyl-CoA + CO2 + 2 H+ <=> 2 Oxidized ferredoxin + 2-Oxoglutarate + CoA (R01197, EC 1.2.7.11, 1.2.7.3). Catalysed by 2-oxoglutarate/2-oxoacid ferredoxin oxidoreductase subunit alpha: DP0892, oforA (DP2103), DP2321; 2-oxoglutarate/2-oxoacid ferredoxin oxidoreductase subunit beta: DP0891, oforB (DP2102), DP2320; 2-oxoglutarate ferredoxin oxidoreductase subunit delta: DP2322; 2-oxoglutarate ferredoxin oxidoreductase subunit gamma: DP2319.
7) Succinyl-CoA <=> Succinate. ATP + Succinate + CoA <=> ADP + Orthophosphate + Succinyl-CoA (R00405, EC 6.2.1.5). Catalysed by succinyl-CoA synthetase alpha subunit: DP0286; succinyl-CoA synthetase beta subunit: DP0284.
8) Succinate <=> Fumarate. Quinone + Succinate <=> Hydroquinone + Fumarate (R02164, EC 1.3.5.1). Catalysed by succinate dehydrogenase flavoprotein subunit: sdhA (DP2136); succinate dehydrogenase iron-sulfur subunit: DP2137; succinate dehydrogenase cytochrome b subunit: hypothetical protein (DP2135).
9) Fumarate <=> (S)-Malate. (S)-Malate <=> Fumarate + H2O (R01082, EC 4.2.1.2). Catalysed by fumarate hydratase, class I: DP2952; fumarate hydratase, class II: DP2387.
10) (S)-Malate <=> Oxaloacetate. (S)-Malate + NAD+ <=> Oxaloacetate + NADH + H+ (R00342, EC 1.1.1.37). Catalysed by malate dehydrogenase: DP0661.

## Reaction sequence 3
1) Pyruvate <=> (S)-2-Acetolactate. (S)-2-Acetolactate + CO2 <=> 2 Pyruvate (R00226, EC 2.2.1.6). Catalysed by acetolactate synthase I/II/III large subunit: acetolactate synthase isozyme III (DP2769); acetolactate synthase I/III small subunit: acetolactate synthase (DP2770).
2) (S)-2-Acetolactate <=> 3-Hydroxy-3-methyl-2-oxobutanoic acid (R05071, EC 1.1.1.86). Catalysed by ketol-acid reductoisomerase: DP0726, DP0727.
3) 3-Hydroxy-3-methyl-2-oxobutanoic acid => (R)-2,3-Dihydroxy-3-methylbutanoate. (R)-2,3-Dihydroxy-3-methylbutanoate + NADP+ <=> 3-Hydroxy-3-methyl-2-oxobutanoic acid + NADPH + H+ (R04440, EC 1.1.1.86). Catalysed by ketol-acid reductoisomerase: DP0726, DP0727.
- Alternative to steps 2-3: (S)-2-Acetolactate => (R)-2,3-Dihydroxy-3-methylbutanoate. (R)-2,3-Dihydroxy-3-methylbutanoate + NADP+ <=> (S)-2-Acetolactate + NADPH + H+ (R04439, EC 1.1.1.86). Catalysed by ketol-acid reductoisomerase: DP0726, DP0727.
4) (R)-2,3-Dihydroxy-3-methylbutanoate <=> 3-Methyl-2-oxobutanoic acid. (R)-2,3-Dihydroxy-3-methylbutanoate <=> 3-Methyl-2-oxobutanoic acid + H2O (R04441, EC 4.2.1.9). Catalysed by dihydroxy-acid dehydratase: DP0894, DP0895.
5) 3-Methyl-2-oxobutanoic acid <=> L-Valine. L-Valine + 2-Oxoglutarate <=> 3-Methyl-2-oxobutanoic acid + L-Glutamate (R01214, EC 2.6.1.42). Catalysed by branched-chain amino acid aminotransferase: DP0085, DP0192.
6) New starting compound: 2-Oxobutanoate <=> (S)-2-Aceto-2-hydroxybutanoate. Pyruvate + 2-Oxobutanoate <=> (S)-2-Aceto-2-hydroxybutanoate + CO2 (R08648, EC 2.2.1.6). Catalysed by acetolactate synthase I/II/III large subunit: acetolactate synthase isozyme III; acetolactate synthase I/III small subunit: acetolactate synthase.
7) (S)-2-Aceto-2-hydroxybutanoate <=> (R)-3-Hydroxy-3-methyl-2-oxopentanoate (R05069, EC 1.1.1.86). Catalysed by ketol-acid reductoisomerase: DP0726, DP0727.
8) (R)-3-Hydroxy-3-methyl-2-oxopentanoate => (R)-2,3-Dihydroxy-3-methylpentanoate. (R)-2,3-Dihydroxy-3-methylpentanoate + NADP+ <=> (R)-3-Hydroxy-3-methyl-2-oxopentanoate + NADPH + H+ (R05068, EC 1.1.1.86). Catalysed by ketol-acid reductoisomerase: DP0726, DP0727.
9) (R)-2,3-Dihydroxy-3-methylpentanoate <=> (S)-3-Methyl-2-oxopentanoic acid. (R)-2,3-Dihydroxy-3-methylpentanoate <=> (S)-3-Methyl-2-oxopentanoic acid + H2O (R05070, EC 4.2.1.9). Catalysed by dihydroxy-acid dehydratase: DP0894, DP0895.
10) (S)-3-Methyl-2-oxopentanoic acid <=> L-Isoleucine. L-Isoleucine + 2-Oxoglutarate <=> (S)-3-Methyl-2-oxopentanoic acid + L-Glutamate (R02199, EC 2.6.1.42). Catalysed by branched-chain amino acid aminotransferase: DP0085, DP0192.

## Reaction sequence 4
1) alpha-D-Glucose <=> alpha-D-Glucose 6-phosphate. ATP + alpha-D-Glucose <=> ADP + alpha-D-Glucose 6-phosphate (R01786, EC 2.7.1.2). Catalysed by glucokinase: DP1060.
2) alpha-D-Glucose 6-phosphate <=> D-Fructose 6-phosphate (R13199, EC 5.3.1.9). Catalysed by glucose-6-phosphate isomerase: DP0796.
3) D-Fructose 6-phosphate <=> D-Fructose 1,6-bisphosphate. ATP + D-Fructose 6-phosphate <=> ADP + D-Fructose 1,6-bisphosphate (R00756, EC 2.7.1.11). Catalysed by ATP-dependent phosphofructokinase / diphosphate-dependent phosphofructokinase: DP1909.
4) D-Fructose 1,6-bisphosphate <=> Glycerone phosphate + D-Glyceraldehyde 3-phosphate (R01068, EC 4.1.2.13). Catalysed by fructose-bisphosphate aldolase, class II: DP2717; fructose-bisphosphate aldolase / 6-deoxy-5-ketofructose 1-phosphate synthase: DP2457.
5) Glycerone phosphate <=> D-Glyceraldehyde 3-phosphate. D-Glyceraldehyde 3-phosphate <=> Glycerone phosphate (R01015, EC 5.3.1.1). Catalysed by triosephosphate isomerase (TIM): DP0100, DP0790.
6) D-Glyceraldehyde 3-phosphate <=> 3-Phospho-D-glyceroyl phosphate. D-Glyceraldehyde 3-phosphate + Orthophosphate + NAD+ <=> 3-Phospho-D-glyceroyl phosphate + NADH + H+ (R01061, EC 1.2.1.12). Catalysed by glyceraldehyde 3-phosphate dehydrogenase (phosphorylating): DP0103, DP0822.
7) 3-Phospho-D-glyceroyl phosphate <=> 3-Phospho-D-glycerate. ATP + 3-Phospho-D-glycerate <=> ADP + 3-Phospho-D-glyceroyl phosphate (R01512, EC 2.7.2.3). Catalysed by phosphoglycerate kinase: DP0101.
8) 3-Phospho-D-glycerate <=> 2-Phospho-D-glycerate. 2-Phospho-D-glycerate <=> 3-Phospho-D-glycerate (R01518, EC 5.4.2.12). Catalysed by 2,3-bisphosphoglycerate-independent phosphoglycerate mutase: DP2472; 2,3-bisphosphoglycerate-independent phosphoglycerate mutase: DP1731.
9) 2-Phospho-D-glycerate <=> Phosphoenolpyruvate. 2-Phospho-D-glycerate <=> Phosphoenolpyruvate + H2O (R00658, EC 4.2.1.11). Catalysed by enolase 1/2/3: DP1799.
10) Phosphoenolpyruvate <=> Pyruvate. ATP + Pyruvate <=> ADP + Phosphoenolpyruvate (R00200, EC 2.7.1.40). Catalysed by pyruvate kinase: DP3116.

## Reaction sequence 5
1) Cob(II)yrinate a,c diamide <=> Adenosyl cobyrinate a,c diamide. 2 ATP + 2 Cob(II)yrinate a,c diamide + [Reduced NADPH---hemoprotein reductase] <=> 2 Triphosphate + 2 Adenosyl cobyrinate a,c diamide + [Oxidized NADPH---hemoprotein reductase] (R12184, EC 2.5.1.17). Catalysed by cob(I)alamin adenosyltransferase: DP2168.
2) Adenosyl cobyrinate a,c diamide <=> Adenosyl cobyrinate hexaamide. Adenosyl cobyrinate a,c diamide + 4 L-Glutamine + 4 ATP + 4 H2O <=> Adenosyl cobyrinate hexaamide + 4 L-Glutamate + 4 Orthophosphate + 4 ADP (R05225, EC 6.3.5.10). Catalysed by adenosylcobyric acid synthase: DP1950.
3) Adenosyl cobyrinate hexaamide <=> Adenosyl cobinamide. ATP + Adenosyl cobyrinate hexaamide + (R)-1-Aminopropan-2-ol <=> ADP + Orthophosphate + Adenosyl cobinamide (R07302, EC 6.3.1.10). Catalysed by adenosylcobinamide-phosphate synthase: DP1949.
4) Adenosyl cobinamide <=> Adenosyl cobinamide phosphate. Adenosyl cobinamide + ATP <=> Adenosyl cobinamide phosphate + ADP (R05221, EC 2.7.1.156). Catalysed by adenosylcobinamide kinase / adenosylcobinamide-phosphate guanylyltransferase: DP1953. Alternatively: Adenosyl cobinamide + GTP <=> Adenosyl cobinamide phosphate + GDP (R06558, EC 2.7.1.156). Catalysed by adenosylcobinamide kinase / adenosylcobinamide-phosphate guanylyltransferase: DP1953.
- Alternative to steps 3-4: Adenosyl cobyrinate hexaamide <=> Adenosyl cobinamide phosphate. Adenosyl cobyrinate hexaamide + D-1-Aminopropan-2-ol O-phosphate + ATP <=> Adenosyl cobinamide phosphate + ADP + Orthophosphate (R06529, EC 6.3.1.10). Catalysed by adenosylcobinamide-phosphate synthase: DP1949.
5) Adenosyl cobinamide phosphate <=> Adenosine-GDP-cobinamide. Adenosyl cobinamide phosphate + GTP <=> Adenosine-GDP-cobinamide + Diphosphate (R05222, EC 2.7.7.62). Catalysed by adenosylcobinamide kinase / adenosylcobinamide-phosphate guanylyltransferase: DP1953.
6) New starting compound: Dimethylbenzimidazole <=> N1-(5-Phospho-alpha-D-ribosyl)-5,6-dimethylbenzimidazole. Nicotinate D-ribonucleotide + Dimethylbenzimidazole <=> Nicotinate + N1-(5-Phospho-alpha-D-ribosyl)-5,6-dimethylbenzimidazole + H+ (R04148, EC 2.4.2.21). Catalysed by nicotinate-nucleotide--dimethylbenzimidazole phosphoribosyltransferase: DP1952.
7) N1-(5-Phospho-alpha-D-ribosyl)-5,6-dimethylbenzimidazole <=> alpha-Ribazole. N1-(5-Phospho-alpha-D-ribosyl)-5,6-dimethylbenzimidazole + H2O <=> alpha-Ribazole + Orthophosphate (R04594, EC 3.1.3.73). Catalysed by alpha-ribazole phosphatase: DP1954.
8) Adenosine-GDP-cobinamide + alpha-Ribazole <=> Cobamide coenzyme. Cobamide coenzyme + GMP <=> Adenosine-GDP-cobinamide + alpha-Ribazole (R05223, EC 2.7.8.26). Catalysed by adenosylcobinamide-GDP ribazoletransferase: DP1951.

## Reaction sequence 6
1) Malonyl-[acyl-carrier protein] <=> Malonyl-[acp] methyl ester. S-Adenosyl-L-methionine + Malonyl-[acyl-carrier protein] <=> S-Adenosyl-L-homocysteine + Malonyl-[acp] methyl ester (R09543, EC 2.1.1.197). Catalysed by malonyl-CoA O-methyltransferase: DP2545.
2) Malonyl-[acp] methyl ester <=> 3-Ketoglutaryl-[acp] methyl ester. Malonyl-[acp] methyl ester + Malonyl-[acyl-carrier protein] <=> 3-Ketoglutaryl-[acp] methyl ester + CO2 + Acyl-carrier protein (R10115, EC 2.3.1.179, 2.3.1.41). Catalysed by 3-oxoacyl-[acyl-carrier-protein] synthase I: DP1840, DP1849; 3-oxoacyl-[acyl-carrier-protein] synthase II: DP1859, DP2403, DP2788.
3) 3-Ketoglutaryl-[acp] methyl ester <=> 3-Hydroxyglutaryl-[acp] methyl ester. 3-Ketoglutaryl-[acp] methyl ester + NADPH + H+ <=> 3-Hydroxyglutaryl-[acp] methyl ester + NADP+ (R10116, EC 1.1.1.100). Catalysed by 3-oxoacyl-[acyl-carrier protein] reductase: DP1847, DP2407, DP2495, DP2790.
4) 3-Hydroxyglutaryl-[acp] methyl ester <=> Enoylglutaryl-[acp] methyl ester. 3-Hydroxyglutaryl-[acp] methyl ester <=> Enoylglutaryl-[acp] methyl ester + H2O (R10117, EC 4.2.1.59). Catalysed by 3-hydroxyacyl-[acyl-carrier-protein] dehydratase: DP2408, DP2944.
5) Enoylglutaryl-[acp] methyl ester <=> Glutaryl-[acp] methyl ester. Enoylglutaryl-[acp] methyl ester + NADPH + H+ <=> Glutaryl-[acp] methyl ester + NADP+ (R10118, EC 1.3.1.10). Catalysed by enoyl-[acyl-carrier protein] reductase I: DP0923, DP1027.
6) Glutaryl-[acp] methyl ester <=> 3-Ketopimeloyl-[acp] methyl ester. Glutaryl-[acp] methyl ester + Malonyl-[acyl-carrier protein] <=> 3-Ketopimeloyl-[acp] methyl ester + CO2 + Acyl-carrier protein (R10119, EC 2.3.1.179, 2.3.1.41). Catalysed by 3-oxoacyl-[acyl-carrier-protein] synthase I: DP1840, DP1849; 3-oxoacyl-[acyl-carrier-protein] synthase II: DP1859, DP2403, DP2788.
7) 3-Ketopimeloyl-[acp] methyl ester <=> 3-Hydroxypimeloyl-[acp] methyl ester. 3-Ketopimeloyl-[acp] methyl ester + NADPH + H+ <=> 3-Hydroxypimeloyl-[acp] methyl ester + NADP+ (R10120, EC 1.1.1.100). Catalysed by 3-oxoacyl-[acyl-carrier protein] reductase: DP1847, DP2407, DP2495, DP2790.
8) 3-Hydroxypimeloyl-[acp] methyl ester <=> Enoylpimeloyl-[acp] methyl ester. 3-Hydroxypimeloyl-[acp] methyl ester <=> Enoylpimeloyl-[acp] methyl ester + H2O (R10121, EC 4.2.1.59). Catalysed by 3-hydroxyacyl-[acyl-carrier-protein] dehydratase: DP2408, DP2944.
9) Enoylpimeloyl-[acp] methyl ester <=> Pimeloyl-[acyl-carrier protein] methyl ester. Enoylpimeloyl-[acp] methyl ester + NADPH + H+ <=> Pimeloyl-[acyl-carrier protein] methyl ester + NADP+ (R10122, EC 1.3.1.10). Catalysed by enoyl-[acyl-carrier protein] reductase I: DP0923, DP1027.
10) Pimeloyl-[acyl-carrier protein] methyl ester <=> Pimeloyl-[acyl-carrier protein]. Pimeloyl-[acyl-carrier protein] methyl ester + H2O <=> Pimeloyl-[acyl-carrier protein] + Methanol (R09725, EC 3.1.1.85). Catalysed by pimeloyl-[acyl-carrier protein] methyl ester esterase: DP2546.

## Reaction sequence 7
1) Oxaloacetate <=> Phosphoenolpyruvate. GTP + Oxaloacetate <=> GDP + Phosphoenolpyruvate + CO2 (R00431, EC 4.1.1.32). Catalysed by phosphoenolpyruvate carboxykinase (GTP): DP1093. Alternatively: ITP + Oxaloacetate <=> IDP + Phosphoenolpyruvate + CO2 (R00726, EC 4.1.1.32). Catalysed by phosphoenolpyruvate carboxykinase (GTP): DP1093.
2) Phosphoenolpyruvate <=> 2-Phospho-D-glycerate. Reaction R00658 (DP1799), as in step 9 of reaction sequence 4.
3) 2-Phospho-D-glycerate <=> 3-Phospho-D-glycerate. Reaction R01518 (DP2472, DP1731), as in step 8 of reaction sequence 4.
4) 3-Phospho-D-glycerate <=> 3-Phospho-D-glyceroyl phosphate. Reaction R01512 (DP0101), as in step 7 of reaction sequence 4.
5) 3-Phospho-D-glyceroyl phosphate <=> D-Glyceraldehyde 3-phosphate. Reaction R01061 (DP0103, DP0822), as in step 6 of reaction sequence 4.
6) D-Glyceraldehyde 3-phosphate <=> Glycerone phosphate. Reaction R01015 (DP0100, DP0790), as in step 5 of reaction sequence 4.
7) Glycerone phosphate + D-Glyceraldehyde 3-phosphate <=> D-Fructose 1,6-bisphosphate. Reaction R01068 (DP2717, DP2457), as in step 4 of reaction sequence 4.
8) D-Fructose 1,6-bisphosphate <=> D-Fructose 6-phosphate. D-Fructose 1,6-bisphosphate + H2O <=> D-Fructose 6-phosphate + Orthophosphate (R00762, EC 3.1.3.11). Catalysed by fructose-1,6-bisphosphatase III: DP1666.

## Reaction sequence 8
1) L-Aspartate <=> 4-Phospho-L-aspartate. ATP + L-Aspartate <=> ADP + 4-Phospho-L-aspartate (R00480, EC 2.7.2.4). Catalysed by aspartate kinase: DP0451.
2) 4-Phospho-L-aspartate <=> L-Aspartate 4-semialdehyde. L-Aspartate 4-semialdehyde + Orthophosphate + NADP+ <=> 4-Phospho-L-aspartate + NADPH + H+ (R02291, EC 1.2.1.11). Catalysed by aspartate-semialdehyde dehydrogenase: DP2767.
3) L-Aspartate 4-semialdehyde <=> (2S,4S)-4-Hydroxy-2,3,4,5-tetrahydrodipicolinate. L-Aspartate 4-semialdehyde + Pyruvate <=> (2S,4S)-4-Hydroxy-2,3,4,5-tetrahydrodipicolinate + H2O (R10147, EC 4.3.3.7). Catalysed by 4-hydroxy-tetrahydrodipicolinate synthase: DP0432.
4) (2S,4S)-4-Hydroxy-2,3,4,5-tetrahydrodipicolinate <=> 2,3,4,5-Tetrahydrodipicolinate. 2,3,4,5-Tetrahydrodipicolinate + NAD+ + H2O <=> (2S,4S)-4-Hydroxy-2,3,4,5-tetrahydrodipicolinate + NADH + H+ (R04198, EC 1.17.1.8). Catalysed by 4-hydroxy-tetrahydrodipicolinate reductase: DP0431. Alternatively: 2,3,4,5-Tetrahydrodipicolinate + NADP+ + H2O <=> (2S,4S)-4-Hydroxy-2,3,4,5-tetrahydrodipicolinate + NADPH + H+ (R04199, EC 1.17.1.8). Catalysed by 4-hydroxy-tetrahydrodipicolinate reductase: DP0431.
5) 2,3,4,5-Tetrahydrodipicolinate <=> LL-2,6-Diaminoheptanedioate. LL-2,6-Diaminoheptanedioate + 2-Oxoglutarate <=> 2,3,4,5-Tetrahydrodipicolinate + L-Glutamate + H2O (R07613, EC 2.6.1.83). Catalysed by LL-diaminopimelate aminotransferase: DP2165.
6) LL-2,6-Diaminoheptanedioate <=> meso-2,6-Diaminoheptanedioate (R02735, EC 5.1.1.7). Catalysed by diaminopimelate epimerase: DP0433.
7) meso-2,6-Diaminoheptanedioate <=> L-Lysine. meso-2,6-Diaminoheptanedioate <=> L-Lysine + CO2 (R00451, EC 4.1.1.20). Catalysed by diaminopimelate decarboxylase: DP2960.

## Reaction sequence 9
1) GTP <=> Formamidopyrimidine nucleoside triphosphate. GTP + H2O <=> Formamidopyrimidine nucleoside triphosphate (R00428, EC 3.5.4.16). Catalysed by GTP cyclohydrolase IB: DP1485, DP1611.
2) Formamidopyrimidine nucleoside triphosphate <=> 2,5-Diaminopyrimidine nucleoside triphosphate. Formamidopyrimidine nucleoside triphosphate + H2O <=> 2,5-Diaminopyrimidine nucleoside triphosphate + Formate (R05046, EC 3.5.4.16). Catalysed by GTP cyclohydrolase IB: DP1485, DP1611.
3) 2,5-Diaminopyrimidine nucleoside triphosphate <=> 2,5-Diamino-6-(5'-triphosphoryl-3',4'-trihydroxy-2'-oxopentyl)-amino-4-oxopyrimidine (R05048, EC 3.5.4.16). Catalysed by GTP cyclohydrolase IB: DP1485, DP1611.
4) 2,5-Diamino-6-(5'-triphosphoryl-3',4'-trihydroxy-2'-oxopentyl)-amino-4-oxopyrimidine <=> 7,8-Dihydroneopterin 3'-triphosphate. 7,8-Dihydroneopterin 3'-triphosphate + H2O <=> 2,5-Diamino-6-(5'-triphosphoryl-3',4'-trihydroxy-2'-oxopentyl)-amino-4-oxopyrimidine (R04639, EC 3.5.4.16). Catalysed by GTP cyclohydrolase IB: DP1485, DP1611.
5) 7,8-Dihydroneopterin 3'-triphosphate <=> 6-Carboxy-5,6,7,8-tetrahydropterin. 7,8-Dihydroneopterin 3'-triphosphate + H2O <=> 6-Carboxy-5,6,7,8-tetrahydropterin + Acetaldehyde + Triphosphate (R09959, EC 4.1.2.50). Catalysed by 6-pyruvoyltetrahydropterin/6-carboxytetrahydropterin synthase: DP0165, DP2265, DP2266.
6) 6-Carboxy-5,6,7,8-tetrahydropterin <=> 7-Carboxy-7-carbaguanine. 6-Carboxy-5,6,7,8-tetrahydropterin <=> 7-Carboxy-7-carbaguanine + Ammonia (R10002, EC 4.3.99.3). Catalysed by 7-carboxy-7-deazaguanine synthase: DP0166.
7) 7-Carboxy-7-carbaguanine <=> 7-Cyano-7-carbaguanine. 2 ATP + Ammonia + 7-Carboxy-7-carbaguanine <=> 2 AMP + 2 Diphosphate + 7-Cyano-7-carbaguanine (R09978, EC 6.3.4.20). Catalysed by 7-cyano-7-deazaguanine synthase: DP0167.
8) 7-Cyano-7-carbaguanine <=> 7-Aminomethyl-7-carbaguanine. 7-Aminomethyl-7-carbaguanine + 2 NADP+ <=> 7-Cyano-7-carbaguanine + 2 NADPH + 2 H+ (R07605, EC 1.7.1.13). Catalysed by 7-cyano-7-deazaguanine reductase: DP0168.

## Reaction sequence 10
1) Phosphoenolpyruvate + D-Erythrose 4-phosphate <=> 2-Dehydro-3-deoxy-D-arabino-heptonate 7-phosphate. Phosphoenolpyruvate + D-Erythrose 4-phosphate + H2O <=> 2-Dehydro-3-deoxy-D-arabino-heptonate 7-phosphate + Orthophosphate (R01826, EC 2.5.1.54). Catalysed by 3-deoxy-7-phosphoheptulonate synthase: DP0754.

Name of this pathway: Metabolic pathways - Desulfotalea psychrophila
KEGG pathway dps01100
Class: Pathway map
